1005039.0 (lanl/friendlyNets): Alanine, aspartate and glutamate metabolism
Organism: Fimbriimonas ginsengisoli
7 reactions and 9 genes.
The model file names no subsystems; reactions are grouped by the subsystem or pathway that their identifiers have in BiGG, VMH, KEGG or MetaCyc, so a group may be only a fragment of its pathway.

reaction | equation | compartment | EC | gene rule | PMID
L-Aspartic acid:oxygen oxidoreductase (deaminating) | O2 + H2O + L-Aspartate → NH3 + H2O2 + Oxaloacetate | cytosol | 1.4.3.16, 1.4.3.2 | MBI3721263.1 | -
L-Aspartate:2-oxoglutarate aminotransferase | 2-Oxoglutarate + L-Aspartate ⇌ L-Glutamate + Oxaloacetate | cytosol | 2.6.1.1 | MBI3721256.1 | -
L-Glutamate:ammonia ligase (ADP-forming) | ATP + NH3 + L-Glutamate → ADP + Phosphate + L-Glutamine + H+ | cytosol | 6.3.1.2 | MBI3722008.1 | -
L-aspartate:L-glutamine amido-ligase (AMP-forming) | L-Glutamine + H2O + ATP + L-Aspartate → L-Asparagine + PPi + AMP + L-Glutamate + 2 H+ | cytosol | 6.3.5.4 | MBI3721026.1 or MBI3721358.1 | -
L-Glutamate:NADP+ oxidoreductase (deaminating) | H2O + NADP + L-Glutamate ⇌ NADPH + NH3 + 2-Oxoglutarate + H+ | cytosol | 1.4.1.3, 1.4.1.4 | MBI3722083.1 | -
L-Glutamate:NADP+ oxidoreductase (transaminating) | NADP + 2 L-Glutamate ⇌ NADPH + 2-Oxoglutarate + L-Glutamine + H+ | cytosol | 1.4.1.13 | MBI3722083.1 | -
L-Glutamine amidohydrolase | H2O + L-Glutamine → NH3 + L-Glutamate | cytosol | 3.5.1.2, 3.5.1.38, 6.3.5.4 | MBI3721220.1 or MBI3721244.1 or MBI3721054.1 | -

Genes: MBI3721263.1, MBI3721026.1, MBI3721358.1, MBI3722008.1, MBI3721220.1, MBI3721244.1, MBI3721054.1, MBI3722083.1, MBI3721256.1